Formaldehyde assimilation: Ribulose monophosphate pathway in Leptospira interrogans serovar Copenhageni
Subsystem of Leptospira interrogans serovar Copenhageni str. Fiocruz L1-130 SEED model (ModelSEED/ProjectNotebooks), a genome-scale metabolic model of Leptospira interrogans serovar Copenhageni. It holds 4 reactions and 3 genes.

1. beta-D-Glucose 6-phosphate ketol-isomerase (rxn02380), EC 5.3.1.9
   beta-D-Glucose 6-phosphate <-> D-fructose-6-phosphate  (cytosol)
   Genes: peg.3014

2. D-Glucose-6-phosphate ketol-isomerase (rxn00558), EC 5.3.1.9
   D-glucose-6-phosphate <-> D-fructose-6-phosphate  (cytosol)
   Genes: peg.3014

3. L-Glutamine:D-fructose-6-phosphate aminotransferase (hexose (rxn00555), EC 2.6.1.16
   L-Glutamine + D-fructose-6-phosphate <-> L-Glutamate + D-Glucosamine phosphate  (cytosol)
   Genes: peg.430

4. D-Fructose-1,6-bisphosphate D-glyceraldehyde-3-phosphate-lyase (rxn00786), EC 4.1.2.13
   D-fructose-1,6-bisphosphate <-> Glycerone-phosphate + Glyceraldehyde3-phosphate  (cytosol)
   Genes: peg.2168

Genes: peg.3014, peg.2168, peg.430